Alanine, aspartate and glutamate metabolism in Sulfolobus tokodaii (strain DSM 16993 / JCM 10545 / NBRC 100140 / 7)
Subsystem of Path2Models BMID000000141386, a genome-scale metabolic model of Sulfolobus tokodaii (strain DSM 16993 / JCM 10545 / NBRC 100140 / 7). It holds 19 reactions and 19 genes.
The model assigns no subsystems; reactions are grouped by the KEGG pathway of their KEGG reaction, so a group may be only a fragment of its pathway. Arrows are two-way because the pipeline did not curate directions.

- H2O + L-glutamine zwitterion + 5-phosphoribosyl diphosphate <-> diphosphate(3-) + 5-phosphonato-D-ribosylaminium(1-) + L-glutamate in the intracellular. 5-phosphoribosylamine:diphosphate phospho-alpha-D-ribosyltransferase (glutamate-amidating) (EC 2.4.2.14), encoded by purF or STK_RS08375.
- H2O + 2 ATP + L-glutamine zwitterion + bicarbonate <-> 2 H(+) + carbamoyl phosphate(2-) + 2 ADP + L-glutamate + phosphate in the intracellular. hydrogen-carbonate:L-glutamine amido-ligase (ADP-forming, carbamate-phosphorylating) (EC 6.3.5.5), encoded by carA or carB.
- H(+) + N-carbamoyl-L-aspartate(2-) + phosphate <-> carbamoyl phosphate(2-) + L-aspartate(1-) in the intracellular. carbamoyl-phosphate:L-aspartate carbamoyltransferase (EC 2.1.3.2), encoded by pyrI or pyrB.
- H(+) + IMP(2-) + L-aspartate(1-) + GTP <-> 2 H(+) + GDP(2-) + N(6)-(1,2-dicarboxylatoethyl)-AMP(4-) + phosphate in the intracellular. IMP:L-aspartate ligase (GDP-forming) (EC 6.3.4.4), encoded by STK_RS01635.
- AMP + fumarate(2-) <-> N(6)-(1,2-dicarboxylatoethyl)-AMP(4-) in the intracellular. N6-(1,2-dicarboxyethyl)AMP AMP-lyase (fumarate-forming) (EC 4.3.2.2), encoded by purB.
- H2O + dioxygen + L-aspartate(1-) <-> NH4(+) + hydrogen peroxide + oxaloacetate in the intracellular. L-Aspartic acid:oxygen oxidoreductase (deaminating) (EC 1.4.3.15, 1.4.3.16, 1.4.3.2), encoded by STK_RS06610.
- H2O + NAD(+) + L-glutamate <-> H(+) + NADH(2-) + NH4(+) + 2-oxoglutarate in the intracellular. L-glutamate:NAD+ oxidoreductase (deaminating) (EC 1.4.1.2, 1.4.1.3, 1.4.1.4), encoded by STK_RS12395 or STK_RS06780.
- oxaloacetate + L-glutamate <-> 2-oxoglutarate + L-aspartate(1-) in the intracellular. L-Aspartate:2-oxoglutarate aminotransferase (EC 2.6.1.1), encoded by STK_RS06780.
- H2O + NADP(+) + L-glutamate <-> H(+) + NH4(+) + 2-oxoglutarate + NADPH in the intracellular. L-Glutamate:NADP+ oxidoreductase (deaminating) (EC 1.4.1.13, 1.4.1.2, 1.4.1.3, 1.4.1.4), encoded by STK_RS12395 or STK_RS06780.
- 4-oxobutanoate + L-glutamate <-> 4-aminobutanoate + 2-oxoglutarate in the intracellular. 4-aminobutanoate:2-oxoglutarate aminotransferase (EC 2.6.1.19), encoded by STK_RS04090.
- 4-oxobutanoate + L-alanine zwitterion <-> 4-aminobutanoate + pyruvate in the intracellular. 4-aminobutyrate transaminase (pyruvate dependent) (EC 2.6.1.-, 2.6.1.96), encoded by STK_RS04090.
- pyruvate + L-glutamate <-> 2-oxoglutarate + L-alanine zwitterion in the intracellular. L-Alanine:2-oxoglutarate aminotransferase (EC 2.6.1.2), encoded by STK_RS06780.
- H(+) + NADH(2-) + 2-oxoglutarate + L-glutamine zwitterion <-> NAD(+) + 2 L-glutamate in the intracellular. L-glutamate:NAD+ oxidoreductase (transaminating) (EC 1.4.1.14), encoded by STK_RS06780 or STK_RS12395.
- H(+) + L-glutamine zwitterion + ADP + phosphate <-> NH4(+) + ATP + L-glutamate in the intracellular. L-Glutamate:ammonia ligase (ADP-forming) (EC 6.3.1.2), encoded by STK_RS00820 or STK_RS03230 or glnA.
- L-glutamine zwitterion + beta-D-fructofuranose 6-phosphate(2-) <-> 2-ammonio-2-deoxy-D-glucopyranose 6-phosphate(1-) + L-glutamate in the intracellular. L-glutamine:D-fructose-6-phosphate isomerase (deaminating) (EC 2.6.1.16), encoded by glmS or glmS or cobB.
- H2O + L-glutamine zwitterion <-> NH4(+) + L-glutamate in the intracellular. L-Glutamine amidohydrolase (EC 1.4.1.13, 1.4.7.1, 3.5.1.2, 3.5.1.38, 4.3.3.6, 6.3.5.4, 6.3.5.5), encoded by STK_RS00820 or STK_RS03230 or glnA.
- H(+) + 2-oxoglutarate + L-glutamine zwitterion + NADPH <-> NADP(+) + 2 L-glutamate in the intracellular. L-Glutamate:NADP+ oxidoreductase (transaminating) (EC 1.4.1.13), encoded by STK_RS06780 or STK_RS12395.
- H(+) + diphosphate(3-) + AMP + (N(omega)-L-arginino)succinate(1-) <-> L-citrulline zwitterion + ATP + L-aspartate(1-) in the intracellular. L-Citrulline:L-aspartate ligase (AMP-forming) (EC 6.3.4.5), encoded by STK_RS08400.
- L-argininium(1+) + fumarate(2-) <-> (N(omega)-L-arginino)succinate(1-) in the intracellular. 2-(Nomega-L-arginino)succinate arginine-lyase (fumarate-forming) (EC 4.3.2.1), encoded by argH.

Genes: purF, STK_RS08375, purB, STK_RS01635, carA, carB, pyrI, pyrB, STK_RS06610, STK_RS06780, STK_RS08400, argH, STK_RS12395, STK_RS04090, STK_RS00820, STK_RS03230, glnA, glmS, cobB